Pathway: Flagellar assembly - Cobetia sp. UIB-001
KEGG pathway cobu02040
Organism: Cobetia sp. UIB-001 (Prokaryotes > Bacteria > other Gammaproteobacteria > Cobetia)
Genes are placed on KEGG's reference pathway by orthology. The organism may not use every step.
Only part of this genome's gene assignments is listed here.
Class: Cellular Processes > Cell motility

[Genes]
* rpoD (HA399_15010): RNA polymerase primary sigma factor [K03086]
